AGORA2 Acinetobacter baumannii NIPH 146: Aminosugar metabolism
Organism: Acinetobacter baumannii NIPH 146
7 reactions and 7 genes.

1. Glutamine-Fructose-6-Phosphate Transaminase, EC 2.6.1.16
   D-Fructose 6-phosphate + L-glutamine → D-Glucosamine 6-phosphate + L-glutamate  (cytosol)
   Genes: 1217639.3.401.peg

2. UDP-N-Acetylglucosamine Diphosphorylase, EC 2.7.7.23
   N-Acetyl-D-glucosamine 1-phosphate + proton + UTP → Diphosphate + UDP-N-acetyl-alpha-D-glucosamine(2-)  (cytosol)
   Genes: 1217639.3.400_5_4.peg

3. UDP-N-acetylglucosamine 2-epimerase, EC 5.1.3.14
   UDP-N-acetyl-alpha-D-glucosamine(2-) ⇌ UDP-N-acetyl-D-mannosamine  (cytosol)
   Genes: F979_RS20335

4. UDP-N-acetyl-D-glucosamine 2-epimerase (Hydrolysis), EC 3.2.1.183, 5.1.3.14, 5.1.3.7
   Water + UDP-N-acetyl-alpha-D-glucosamine(2-) ⇌ N-acetyl-D-mannosamine + proton + UDP  (cytosol)
   Genes: F979_RS20335

5. UDP-N-Acetylglucosamine 4-Epimerase, EC 5.1.3.7
   UDP-N-acetyl-alpha-D-glucosamine(2-) ⇌ UDP-N-acetyl-D-galactosamine(2-)  (cytosol)
   Genes: F979_RS07040 or F979_RS17400

6. UDP-N-acetylglucosamine acyltransferase, EC 2.3.1.129
   (R)-3-Hydroxytetradecanoyl-[acyl-carrier protein] + UDP-N-acetyl-alpha-D-glucosamine(2-) ⇌ acyl carrier protein + UDP-3-O-(3-hydroxytetradecanoyl)-N-acetylglucosamine  (cytosol)
   Genes: F979_RS17280

7. UDP-N-acetylglucosamine 1-carboxyvinyltransferase (EC 2.5.1.7)
   Phosphoenolpyruvate + UDP-N-acetyl-alpha-D-glucosamine(2-) ⇌ hydrogenphosphate + UDP-N-acetyl-3-O-(1-carboxyvinyl)-D-glucosamine  (cytosol)
   Genes: F979_RS09905

Genes: 1217639.3.401.peg, F979_RS20335, F979_RS07040, F979_RS17400, F979_RS17280, F979_RS09905, 1217639.3.400_5_4.peg